# Metabolic pathways - Janthinobacterium svalbardensis (part 2 of 8)
KEGG pathway jsv01100
Organism: Janthinobacterium svalbardensis (Prokaryotes > Bacteria > Betaproteobacteria > Janthinobacterium)
Derived from the reference map by orthology, which does not show that the pathway is active here.

[Lysine biosynthesis, succinyl-DAP pathway, aspartate => lysine (module M00016, complete in this genome)]
(4) (2S,4S)-4-Hydroxy-2,3,4,5-tetrahydrodipicolinate <=> 2,3,4,5-Tetrahydrodipicolinate. 2,3,4,5-Tetrahydrodipicolinate + NAD+ + H2O <=> (2S,4S)-4-Hydroxy-2,3,4,5-tetrahydrodipicolinate + NADH + H+ (R04198, EC 1.17.1.8). Catalysed by 4-hydroxy-tetrahydrodipicolinate reductase: CNX70_27090. Alternatively: 2,3,4,5-Tetrahydrodipicolinate + NADP+ + H2O <=> (2S,4S)-4-Hydroxy-2,3,4,5-tetrahydrodipicolinate + NADPH + H+ (R04199, EC 1.17.1.8). Catalysed by 4-hydroxy-tetrahydrodipicolinate reductase: CNX70_27090.
(5) 2,3,4,5-Tetrahydrodipicolinate <=> N-Succinyl-2-L-amino-6-oxoheptanedioate. Succinyl-CoA + 2,3,4,5-Tetrahydrodipicolinate + H2O <=> CoA + N-Succinyl-2-L-amino-6-oxoheptanedioate (R04365, EC 2.3.1.117). Catalysed by 2,3,4,5-tetrahydropyridine-2,6-dicarboxylate N-succinyltransferase: dapD (CNX70_20460).
(6) N-Succinyl-2-L-amino-6-oxoheptanedioate <=> N-Succinyl-LL-2,6-diaminoheptanedioate. N-Succinyl-LL-2,6-diaminoheptanedioate + 2-Oxoglutarate <=> N-Succinyl-2-L-amino-6-oxoheptanedioate + L-Glutamate (R04475, EC 2.6.1.17). Catalysed by N-succinyldiaminopimelate aminotransferase: CNX70_20455.
(7) N-Succinyl-LL-2,6-diaminoheptanedioate <=> LL-2,6-Diaminoheptanedioate. N-Succinyl-LL-2,6-diaminoheptanedioate + H2O <=> Succinate + LL-2,6-Diaminoheptanedioate (R02734, EC 3.5.1.18). Catalysed by succinyl-diaminopimelate desuccinylase: CNX70_20485.
(8) LL-2,6-Diaminoheptanedioate <=> meso-2,6-Diaminoheptanedioate (R02735, EC 5.1.1.7). Catalysed by diaminopimelate epimerase: CNX70_02820.
(9) meso-2,6-Diaminoheptanedioate <=> L-Lysine. meso-2,6-Diaminoheptanedioate <=> L-Lysine + CO2 (R00451, EC 4.1.1.20). Catalysed by diaminopimelate decarboxylase: CNX70_11105, CNX70_15130.

[Riboflavin biosynthesis, plants and bacteria, GTP => riboflavin/FMN/FAD (module M00125, complete in this genome)]
(1) GTP <=> 2,5-Diamino-6-(5-phospho-D-ribosylamino)pyrimidin-4(3H)-one. GTP + 4 H2O <=> Formate + 2,5-Diamino-6-(5-phospho-D-ribosylamino)pyrimidin-4(3H)-one + 2 Orthophosphate (R00425, EC 3.5.4.25). Catalysed by GTP cyclohydrolase II: ribA (CNX70_20725); 3,4-dihydroxy 2-butanone 4-phosphate synthase / GTP cyclohydrolase II: ribB (CNX70_09410).
(2) 2,5-Diamino-6-(5-phospho-D-ribosylamino)pyrimidin-4(3H)-one <=> 5-Amino-6-(5'-phosphoribosylamino)uracil. 2,5-Diamino-6-(5-phospho-D-ribosylamino)pyrimidin-4(3H)-one + H2O <=> 5-Amino-6-(5'-phosphoribosylamino)uracil + Ammonia (R03459, EC 3.5.4.26). Catalysed by diaminohydroxyphosphoribosylaminopyrimidine deaminase / 5-amino-6-(5-phosphoribosylamino)uracil reductase: ribD (CNX70_09390).
(3) 5-Amino-6-(5'-phosphoribosylamino)uracil <=> 5-Amino-6-(5'-phospho-D-ribitylamino)uracil. 5-Amino-6-(5'-phospho-D-ribitylamino)uracil + NADP+ <=> 5-Amino-6-(5'-phosphoribosylamino)uracil + NADPH + H+ (R03458, EC 1.1.1.193). Catalysed by diaminohydroxyphosphoribosylaminopyrimidine deaminase / 5-amino-6-(5-phosphoribosylamino)uracil reductase: ribD.
(4) 5-Amino-6-(5'-phospho-D-ribitylamino)uracil <=> 5-Amino-6-(1-D-ribitylamino)uracil. 5-Amino-6-(5'-phospho-D-ribitylamino)uracil + H2O <=> 5-Amino-6-(1-D-ribitylamino)uracil + Orthophosphate (R07280, EC 3.1.3.104). Catalysed by FMN hydrolase / 5-amino-6-(5-phospho-D-ribitylamino)uracil phosphatase: CNX70_27110.
(5) New starting compound: D-Ribulose 5-phosphate <=> L-3,4-Dihydroxybutan-2-one 4-phosphate. D-Ribulose 5-phosphate <=> L-3,4-Dihydroxybutan-2-one 4-phosphate + Formate (R07281, EC 4.1.99.12). Catalysed by 3,4-dihydroxy 2-butanone 4-phosphate synthase: ribB (CNX70_20250); 3,4-dihydroxy 2-butanone 4-phosphate synthase / GTP cyclohydrolase II: ribB.
(6) 5-Amino-6-(1-D-ribitylamino)uracil + L-3,4-Dihydroxybutan-2-one 4-phosphate <=> 6,7-Dimethyl-8-(D-ribityl)lumazine. 5-Amino-6-(1-D-ribitylamino)uracil + L-3,4-Dihydroxybutan-2-one 4-phosphate <=> 6,7-Dimethyl-8-(D-ribityl)lumazine + 2 H2O + Orthophosphate (R04457, EC 2.5.1.78). Catalysed by 6,7-dimethyl-8-ribityllumazine synthase: CNX70_09415, CNX70_16825.
(7) 6,7-Dimethyl-8-(D-ribityl)lumazine <=> Riboflavin. 2 6,7-Dimethyl-8-(D-ribityl)lumazine <=> Riboflavin + 5-Amino-6-(1-D-ribitylamino)uracil (R00066, EC 2.5.1.9). Catalysed by riboflavin synthase: CNX70_09395.
(8) Riboflavin <=> FMN. ATP + Riboflavin <=> ADP + FMN (R00549, EC 2.7.1.26). Catalysed by riboflavin kinase / FMN adenylyltransferase: CNX70_23625.
(9) FMN <=> FAD. ATP + FMN <=> Diphosphate + FAD (R00161, EC 2.7.7.2). Catalysed by riboflavin kinase / FMN adenylyltransferase: CNX70_23625.

[Gluconeogenesis, oxaloacetate => fructose-6P (module M00003, complete in this genome)]
(1) Oxaloacetate <=> Phosphoenolpyruvate. GTP + Oxaloacetate <=> GDP + Phosphoenolpyruvate + CO2 (R00431, EC 4.1.1.32). Catalysed by phosphoenolpyruvate carboxykinase (GTP): CNX70_00285. Alternatively: ITP + Oxaloacetate <=> IDP + Phosphoenolpyruvate + CO2 (R00726, EC 4.1.1.32). Catalysed by phosphoenolpyruvate carboxykinase (GTP): CNX70_00285.
(2) Phosphoenolpyruvate <=> 2-Phospho-D-glycerate. Reaction R00658 (CNX70_22775), as in step 9 of module M00001.
(3) 2-Phospho-D-glycerate <=> 3-Phospho-D-glycerate. Reaction R01518 (CNX70_02680, CNX70_05045), as in step 8 of module M00001.
(4) 3-Phospho-D-glycerate <=> 3-Phospho-D-glyceroyl phosphate. Reaction R01512 (pgk), as in step 7 of module M00001.
(5) 3-Phospho-D-glyceroyl phosphate <=> D-Glyceraldehyde 3-phosphate. Reaction R01061 (gap), as in step 6 of module M00001.
(6) D-Glyceraldehyde 3-phosphate <=> Glycerone phosphate. Reaction R01015 (CNX70_20880), as in step 5 of module M00001.
(7) Glycerone phosphate + D-Glyceraldehyde 3-phosphate <=> D-Fructose 1,6-bisphosphate. Reaction R01068 (CNX70_26470), as in step 4 of module M00001.
(8) D-Fructose 1,6-bisphosphate <=> D-Fructose 6-phosphate. D-Fructose 1,6-bisphosphate + H2O <=> D-Fructose 6-phosphate + Orthophosphate (R00762, EC 3.1.3.11). Catalysed by fructose-1,6-bisphosphatase I: CNX70_24415.

[Ubiquinone biosynthesis, prokaryotes, chorismate (+ polyprenyl-PP) => ubiquinol (module M00117, complete in this genome)]
(1) Chorismate <=> 4-Hydroxybenzoate. 4-Hydroxybenzoate + Pyruvate <=> Chorismate (R01302, EC 4.1.3.40). Catalysed by chorismate lyase: CNX70_25410.
(2) 4-Hydroxybenzoate + all-trans-Polyprenyl diphosphate <=> 4-Hydroxy-3-polyprenylbenzoate. all-trans-Polyprenyl diphosphate + 4-Hydroxybenzoate <=> 4-Hydroxy-3-polyprenylbenzoate + Diphosphate (R05000, EC 2.5.1.39). Catalysed by 4-hydroxybenzoate polyprenyltransferase: CNX70_05360.
(3) 4-Hydroxy-3-polyprenylbenzoate <=> 2-Polyprenylphenol. 2-Polyprenylphenol + CO2 <=> 4-Hydroxy-3-polyprenylbenzoate (R04985, EC 4.1.1.98). Catalysed by 4-hydroxy-3-polyprenylbenzoate decarboxylase: CNX70_09430; flavin prenyltransferase: CNX70_00765.
(4) 2-Polyprenylphenol <=> 2-Polyprenyl-6-hydroxyphenol. 2-Polyprenylphenol + NADPH + H+ + Oxygen <=> 2-Polyprenyl-6-hydroxyphenol + NADP+ + H2O (R08768, EC 1.14.13.240). Catalysed by 2-polyprenylphenol 6-hydroxylase: CNX70_04425.
(5) 2-Polyprenyl-6-hydroxyphenol <=> 2-Polyprenyl-6-methoxyphenol. 2-Polyprenyl-6-hydroxyphenol + S-Adenosyl-L-methionine <=> 2-Polyprenyl-6-methoxyphenol + S-Adenosyl-L-homocysteine (R08769, EC 2.1.1.222). Catalysed by 2-polyprenyl-6-hydroxyphenyl methylase / 3-demethylubiquinone-9 3-methyltransferase: CNX70_08130.
(6) 2-Polyprenyl-6-methoxyphenol <=> 2-Methoxy-6-all-trans-polyprenyl-1,4-benzoquinol. 2-Polyprenyl-6-methoxyphenol + Oxygen <=> 2-Methoxy-6-all-trans-polyprenyl-1,4-benzoquinol + H2O (R12658, EC 1.14.13.-). Catalysed by 2-octaprenyl-6-methoxyphenol hydroxylase: CNX70_27230.
(7) 2-Methoxy-6-all-trans-polyprenyl-1,4-benzoquinol <=> 5-Methoxy-2-methyl-3-(all-trans-polyprenyl)benzene-1,4-diol. S-Adenosyl-L-methionine + 2-Methoxy-6-all-trans-polyprenyl-1,4-benzoquinol <=> S-Adenosyl-L-homocysteine + 5-Methoxy-2-methyl-3-(all-trans-polyprenyl)benzene-1,4-diol (R09737, EC 2.1.1.201). Catalysed by demethylmenaquinone methyltransferase / 2-methoxy-6-polyprenyl-1,4-benzoquinol methylase: CNX70_03750.
(8) 5-Methoxy-2-methyl-3-(all-trans-polyprenyl)benzene-1,4-diol <=> 3-Demethylubiquinol. 5-Methoxy-2-methyl-3-(all-trans-polyprenyl)benzene-1,4-diol + Reduced acceptor + Oxygen <=> 3-Demethylubiquinol + Acceptor + H2O (R12067, EC 1.14.99.60). Catalysed by 3-demethoxyubiquinol 3-hydroxylase: CNX70_04985.
(9) 3-Demethylubiquinol <=> Ubiquinol. S-Adenosyl-L-methionine + 3-Demethylubiquinol <=> S-Adenosyl-L-homocysteine + Ubiquinol (R12657, EC 2.1.1.64). Catalysed by 2-polyprenyl-6-hydroxyphenyl methylase / 3-demethylubiquinone-9 3-methyltransferase: CNX70_08130.

[Methylcitrate cycle (module M00982, complete in this genome)]
(1) Oxaloacetate + Propanoyl-CoA <=> 2-Methylcitrate. 2-Methylcitrate + CoA <=> Propanoyl-CoA + Oxaloacetate + H2O (R00931, EC 2.3.3.5). Catalysed by 2-methylcitrate synthase: CNX70_18825.
(2) 2-Methylcitrate <=> 2-Methyl-trans-aconitate. 2-Methylcitrate <=> 2-Methyl-trans-aconitate + H2O (R11263, EC 4.2.1.117). Catalysed by 2-methylcitrate dehydratase (2-methyl-trans-aconitate forming): acnD (CNX70_18820).
(3) 2-Methyl-trans-aconitate <=> (Z)-But-2-ene-1,2,3-tricarboxylate (R11264, EC 5.3.3.-). Catalysed by 2-methylaconitate isomerase: prpF (CNX70_18815).
(4) (Z)-But-2-ene-1,2,3-tricarboxylate <=> (2S,3R)-3-Hydroxybutane-1,2,3-tricarboxylate. (2S,3R)-3-Hydroxybutane-1,2,3-tricarboxylate <=> (Z)-But-2-ene-1,2,3-tricarboxylate + H2O (R04425, EC 4.2.1.99). Catalysed by aconitate hydratase A / 2-methylisocitrate dehydratase: acnA.
(5) (2S,3R)-3-Hydroxybutane-1,2,3-tricarboxylate <=> Succinate. (2S,3R)-3-Hydroxybutane-1,2,3-tricarboxylate <=> Pyruvate + Succinate (R00409, EC 4.1.3.30). Catalysed by isocitrate/methylisocitrate lyase: CNX70_07035; methylisocitrate lyase: CNX70_18830.
(6) Succinate <=> Fumarate. Reaction R02164 (CNX70_21590, sdhB, sdhC, sdhD), as in step 8 of module M00009.
(7) Fumarate <=> (S)-Malate. Reaction R01082 (CNX70_06955, fumC), as in step 9 of module M00009.
(8) (S)-Malate <=> Oxaloacetate. Reaction R00342 (CNX70_21610), as in step 10 of module M00009. Alternatively: Reaction R00361 (mqo), as in step 10 of module M00009.

[Deoxyribonucleotide biosynthesis, ADP/GDP/CDP/UDP => dATP/dGTP/dCTP/dUTP (module M00053, complete in this genome)]
(1) ADP <=> dADP. dADP + Thioredoxin disulfide + H2O <=> Thioredoxin + ADP (R02017, EC 1.17.4.1). Catalysed by ribonucleoside-diphosphate reductase alpha chain: CNX70_25485; ribonucleoside-diphosphate reductase beta chain: CNX70_25480.
(2) dADP <=> dATP. ATP + dADP <=> ADP + dATP (R01137, EC 2.7.4.6). Catalysed by nucleoside-diphosphate kinase: CNX70_21450.
(3) New starting compound: GDP <=> dGDP. dGDP + Thioredoxin disulfide + H2O <=> GDP + Thioredoxin (R02019, EC 1.17.4.1). Catalysed by ribonucleoside-diphosphate reductase alpha chain: CNX70_25485; ribonucleoside-diphosphate reductase beta chain: CNX70_25480.
(4) dGDP <=> dGTP. ATP + dGDP <=> ADP + dGTP (R01857, EC 2.7.4.6). Catalysed by nucleoside-diphosphate kinase: CNX70_21450.
(5) New starting compound: CDP <=> dCDP. dCDP + Thioredoxin disulfide + H2O <=> Thioredoxin + CDP (R02024, EC 1.17.4.1). Catalysed by ribonucleoside-diphosphate reductase alpha chain: CNX70_25485; ribonucleoside-diphosphate reductase beta chain: CNX70_25480.
(6) dCDP <=> dCTP. ATP + dCDP <=> ADP + dCTP (R02326, EC 2.7.4.6). Catalysed by nucleoside-diphosphate kinase: CNX70_21450.
(7) New starting compound: UDP <=> dUDP. dUDP + Thioredoxin disulfide + H2O <=> Thioredoxin + UDP (R02018, EC 1.17.4.1). Catalysed by ribonucleoside-diphosphate reductase alpha chain: CNX70_25485; ribonucleoside-diphosphate reductase beta chain: CNX70_25480.
(8) dUDP <=> dUTP. ATP + dUDP <=> ADP + dUTP (R02331, EC 2.7.4.6). Catalysed by nucleoside-diphosphate kinase: CNX70_21450.

[Ubiquinone biosynthesis, O2-independent, prokaryotes, chorismate (+ polyprenyl-PP) => ubiquinol (module M00989, complete in this genome)]
(1) Chorismate <=> 4-Hydroxybenzoate. Reaction R01302 (CNX70_25410), as in step 1 of module M00117.
(2) 4-Hydroxybenzoate + all-trans-Polyprenyl diphosphate <=> 4-Hydroxy-3-polyprenylbenzoate. Reaction R05000 (CNX70_05360), as in step 2 of module M00117.
(3) 4-Hydroxy-3-polyprenylbenzoate <=> 2-Polyprenylphenol. Reaction R04985 (CNX70_09430, CNX70_00765), as in step 3 of module M00117.
(4) 2-Polyprenylphenol <=> 2-Polyprenyl-6-hydroxyphenol. 2-Polyprenylphenol + Prephenate + Acceptor <=> 2-Polyprenyl-6-hydroxyphenol + Phenylpyruvate + CO2 + Reduced acceptor (R13439, EC 1.97.1.15). Catalysed by 2-(all-trans-polyprenyl)phenol 6-hydroxylase (prephenate) UbiU: CNX70_11695; 2-(all-trans-polyprenyl)phenol 6-hydroxylase (prephenate) UbiV: CNX70_11700.
(5) 2-Polyprenyl-6-hydroxyphenol <=> 2-Polyprenyl-6-methoxyphenol. Reaction R08769 (CNX70_08130), as in step 5 of module M00117.
(6) 2-Polyprenyl-6-methoxyphenol <=> 2-Methoxy-6-all-trans-polyprenyl-1,4-benzoquinol. 2-Polyprenyl-6-methoxyphenol + Prephenate + Acceptor <=> 2-Methoxy-6-all-trans-polyprenyl-1,4-benzoquinol + Phenylpyruvate + CO2 + Reduced acceptor (R13440, EC 1.97.1.15). Catalysed by 2-(all-trans-polyprenyl)phenol 6-hydroxylase (prephenate) UbiU: CNX70_11695; 2-(all-trans-polyprenyl)phenol 6-hydroxylase (prephenate) UbiV: CNX70_11700.
(7) 2-Methoxy-6-all-trans-polyprenyl-1,4-benzoquinol <=> 5-Methoxy-2-methyl-3-(all-trans-polyprenyl)benzene-1,4-diol. Reaction R09737 (CNX70_03750), as in step 7 of module M00117.
(8) 5-Methoxy-2-methyl-3-(all-trans-polyprenyl)benzene-1,4-diol <=> 3-Demethylubiquinol. 5-Methoxy-2-methyl-3-(all-trans-polyprenyl)benzene-1,4-diol + Prephenate + Acceptor <=> 3-Demethylubiquinol + Phenylpyruvate + CO2 + Reduced acceptor (R13441, EC 1.97.1.15). Catalysed by 2-(all-trans-polyprenyl)phenol 6-hydroxylase (prephenate) UbiU: CNX70_11695; 2-(all-trans-polyprenyl)phenol 6-hydroxylase (prephenate) UbiV: CNX70_11700.
(9) 3-Demethylubiquinol <=> Ubiquinol. Reaction R12657 (CNX70_08130), as in step 9 of module M00117.

[PreQ1 biosynthesis, GTP => 7-Aminomethyl-7-deazaguanine (module M00988, complete in this genome)]
(1) GTP <=> Formamidopyrimidine nucleoside triphosphate. Reaction R00428 (folE, CNX70_17245), as in step 1 of module M00126.
(2) Formamidopyrimidine nucleoside triphosphate <=> 2,5-Diaminopyrimidine nucleoside triphosphate. Reaction R05046 (folE, CNX70_17245), as in step 2 of module M00126.
(3) 2,5-Diaminopyrimidine nucleoside triphosphate <=> 2,5-Diamino-6-(5'-triphosphoryl-3',4'-trihydroxy-2'-oxopentyl)-amino-4-oxopyrimidine. Reaction R05048 (folE, CNX70_17245), as in step 3 of module M00126.
(4) 2,5-Diamino-6-(5'-triphosphoryl-3',4'-trihydroxy-2'-oxopentyl)-amino-4-oxopyrimidine <=> 7,8-Dihydroneopterin 3'-triphosphate. Reaction R04639 (folE, CNX70_17245), as in step 4 of module M00126.
(5) 7,8-Dihydroneopterin 3'-triphosphate <=> 6-Carboxy-5,6,7,8-tetrahydropterin. 7,8-Dihydroneopterin 3'-triphosphate + H2O <=> 6-Carboxy-5,6,7,8-tetrahydropterin + Acetaldehyde + Triphosphate (R09959, EC 4.1.2.50). Catalysed by 6-pyruvoyltetrahydropterin/6-carboxytetrahydropterin synthase: queD (CNX70_16510).
(6) 6-Carboxy-5,6,7,8-tetrahydropterin <=> 7-Carboxy-7-carbaguanine. 6-Carboxy-5,6,7,8-tetrahydropterin <=> 7-Carboxy-7-carbaguanine + Ammonia (R10002, EC 4.3.99.3). Catalysed by 7-carboxy-7-deazaguanine synthase: queE (CNX70_16515).
(7) 7-Carboxy-7-carbaguanine <=> 7-Cyano-7-carbaguanine. 2 ATP + Ammonia + 7-Carboxy-7-carbaguanine <=> 2 AMP + 2 Diphosphate + 7-Cyano-7-carbaguanine (R09978, EC 6.3.4.20). Catalysed by 7-cyano-7-deazaguanine synthase: queC (CNX70_04060).
(8) 7-Cyano-7-carbaguanine <=> 7-Aminomethyl-7-carbaguanine. 7-Aminomethyl-7-carbaguanine + 2 NADP+ <=> 7-Cyano-7-carbaguanine + 2 NADPH + 2 H+ (R07605, EC 1.7.1.13). Catalysed by 7-cyano-7-deazaguanine reductase: CNX70_03710.

[UDP-MurNAc biosynthesis, Fru-6P => UDP-MurNAc (module M00995, complete in this genome)]
(1) D-Fructose 6-phosphate <=> D-Glucosamine 6-phosphate. L-Glutamine + D-Fructose 6-phosphate <=> L-Glutamate + D-Glucosamine 6-phosphate (R00768, EC 2.6.1.16). Catalysed by glutamine---fructose-6-phosphate transaminase (isomerizing): glmS (CNX70_01525), CNX70_07550.
(2) D-Glucosamine 6-phosphate <=> alpha-D-Glucosamine 1-phosphate. alpha-D-Glucosamine 1-phosphate <=> D-Glucosamine 6-phosphate (R02060, EC 5.4.2.10). Catalysed by phosphoglucosamine mutase: CNX70_12480.
(3) alpha-D-Glucosamine 1-phosphate <=> N-Acetyl-alpha-D-glucosamine 1-phosphate. Acetyl-CoA + alpha-D-Glucosamine 1-phosphate <=> CoA + N-Acetyl-alpha-D-glucosamine 1-phosphate (R05332, EC 2.3.1.157). Catalysed by bifunctional UDP-N-acetylglucosamine pyrophosphorylase / glucosamine-1-phosphate N-acetyltransferase: glmU (CNX70_01535).
(4) N-Acetyl-alpha-D-glucosamine 1-phosphate <=> UDP-N-acetyl-alpha-D-glucosamine. UTP + N-Acetyl-alpha-D-glucosamine 1-phosphate <=> Diphosphate + UDP-N-acetyl-alpha-D-glucosamine (R00416, EC 2.7.7.23). Catalysed by bifunctional UDP-N-acetylglucosamine pyrophosphorylase / glucosamine-1-phosphate N-acetyltransferase: glmU.
(5) UDP-N-acetyl-alpha-D-glucosamine <=> UDP-N-acetyl-3-(1-carboxyvinyl)-D-glucosamine. Phosphoenolpyruvate + UDP-N-acetyl-alpha-D-glucosamine <=> UDP-N-acetyl-3-(1-carboxyvinyl)-D-glucosamine + Orthophosphate (R00660, EC 2.5.1.7). Catalysed by UDP-N-acetylglucosamine 1-carboxyvinyltransferase: murA (CNX70_00610).
(6) UDP-N-acetyl-3-(1-carboxyvinyl)-D-glucosamine <=> UDP-N-acetylmuramate. UDP-N-acetylmuramate + NAD+ <=> UDP-N-acetyl-3-(1-carboxyvinyl)-D-glucosamine + NADH + H+ (R03191, EC 1.3.1.98). Catalysed by UDP-N-acetylmuramate dehydrogenase: CNX70_08945. Alternatively: UDP-N-acetylmuramate + NADP+ <=> UDP-N-acetyl-3-(1-carboxyvinyl)-D-glucosamine + NADPH + H+ (R03192, EC 1.3.1.98). Catalysed by UDP-N-acetylmuramate dehydrogenase: CNX70_08945.

[Tryptophan biosynthesis, chorismate => tryptophan (module M00023, complete in this genome)]
(1) Chorismate <=> Anthranilate. Chorismate + Ammonia <=> Anthranilate + Pyruvate + H2O (R00985, EC 4.1.3.27). Catalysed by anthranilate synthase component I: CNX70_04480; anthranilate synthase component II: CNX70_04475. Alternatively: Chorismate + L-Glutamine <=> Anthranilate + Pyruvate + L-Glutamate (R00986, EC 4.1.3.27). Catalysed by anthranilate synthase component I: CNX70_04480; anthranilate synthase component II: CNX70_04475.
(2) Anthranilate <=> N-(5-Phospho-D-ribosyl)anthranilate. N-(5-Phospho-D-ribosyl)anthranilate + Diphosphate <=> Anthranilate + 5-Phospho-alpha-D-ribose 1-diphosphate (R01073, EC 2.4.2.18). Catalysed by anthranilate phosphoribosyltransferase: trpD (CNX70_04470).
(3) N-(5-Phospho-D-ribosyl)anthranilate <=> 1-(2-Carboxyphenylamino)-1-deoxy-D-ribulose 5-phosphate (R03509, EC 5.3.1.24). Catalysed by phosphoribosylanthranilate isomerase: CNX70_11655, CNX70_22355.
(4) 1-(2-Carboxyphenylamino)-1-deoxy-D-ribulose 5-phosphate <=> Indoleglycerol phosphate. 1-(2-Carboxyphenylamino)-1-deoxy-D-ribulose 5-phosphate <=> Indoleglycerol phosphate + CO2 + H2O (R03508, EC 4.1.1.48). Catalysed by indole-3-glycerol phosphate synthase: CNX70_04465.
(5) Indoleglycerol phosphate <=> L-Tryptophan. L-Serine + Indoleglycerol phosphate <=> L-Tryptophan + D-Glyceraldehyde 3-phosphate + H2O (R02722, EC 4.2.1.20). Catalysed by tryptophan synthase alpha chain: CNX70_22345; tryptophan synthase beta chain: trpB (CNX70_22350).

[Pyrimidine degradation, uracil => beta-alanine, thymine => 3-aminoisobutanoate (module M00046, complete in this genome)]
(1) Uracil <=> 5,6-Dihydrouracil. 5,6-Dihydrouracil + NAD+ <=> Uracil + NADH + H+ (R00977, EC 1.3.1.1). Catalysed by dihydropyrimidine dehydrogenase (NAD+) subunit PreT: CNX70_06110; dihydropyrimidine dehydrogenase (NAD+) subunit PreA: CNX70_06115.
(2) 5,6-Dihydrouracil <=> 3-Ureidopropionate. 5,6-Dihydrouracil + H2O <=> 3-Ureidopropionate (R02269, EC 3.5.2.2). Catalysed by dihydropyrimidinase: hydA (CNX70_06125).
(3) 3-Ureidopropionate <=> beta-Alanine. 3-Ureidopropionate + H2O <=> beta-Alanine + CO2 + Ammonia (R00905, EC 3.5.1.6). Catalysed by beta-ureidopropionase / N-carbamoyl-L-amino-acid hydrolase: CNX70_06130, CNX70_06160.
(4) New starting compound: Thymine <=> (R)-5,6-Dihydrothymine. (R)-5,6-Dihydrothymine + NAD+ <=> Thymine + NADH + H+ (R11026, EC 1.3.1.1). Catalysed by dihydropyrimidine dehydrogenase (NAD+) subunit PreT: CNX70_06110; dihydropyrimidine dehydrogenase (NAD+) subunit PreA: CNX70_06115.
(5) (R)-5,6-Dihydrothymine <=> (R)-3-Ureidoisobutyrate. (R)-5,6-Dihydrothymine + H2O <=> (R)-3-Ureidoisobutyrate (R03055, EC 3.5.2.2). Catalysed by dihydropyrimidinase: hydA.
(6) (R)-3-Ureidoisobutyrate <=> (R)-3-Amino-2-methylpropanoate. (R)-3-Ureidoisobutyrate + H2O <=> (R)-3-Amino-2-methylpropanoate + CO2 + Ammonia (R04666, EC 3.5.1.6). Catalysed by beta-ureidopropionase / N-carbamoyl-L-amino-acid hydrolase: CNX70_06130, CNX70_06160.

[Glyoxylate cycle (module M00012, complete in this genome)]
(1) Acetyl-CoA + Oxaloacetate <=> Citrate. Reaction R00351 (CNX70_15405, gltA, CNX70_18825), as in step 1 of module M00009.
(2) Citrate <=> cis-Aconitate. Reaction R01325 (acnA), as in step 2 of module M00009.
(3) cis-Aconitate <=> Isocitrate. Reaction R01900 (acnA), as in step 2 of module M00009.
(4) Isocitrate <=> Glyoxylate. Isocitrate <=> Succinate + Glyoxylate (R00479, EC 4.1.3.1). Catalysed by isocitrate/methylisocitrate lyase: CNX70_07035.
(5) Acetyl-CoA + Glyoxylate <=> (S)-Malate. (S)-Malate + CoA <=> Acetyl-CoA + H2O + Glyoxylate (R00472, EC 2.3.3.9). Catalysed by malate synthase: CNX70_17415.
(6) (S)-Malate <=> Oxaloacetate. Reaction R00342 (CNX70_21610), as in step 10 of module M00009.

[Threonine biosynthesis, aspartate => homoserine => threonine (module M00018, complete in this genome)]
(1) L-Aspartate <=> 4-Phospho-L-aspartate. Reaction R00480 (CNX70_11590), as in step 1 of module M00016.
(2) 4-Phospho-L-aspartate <=> L-Aspartate 4-semialdehyde. Reaction R02291 (asd), as in step 2 of module M00016.
(3) L-Aspartate 4-semialdehyde <=> L-Homoserine. L-Homoserine + NAD+ <=> L-Aspartate 4-semialdehyde + NADH + H+ (R01773, EC 1.1.1.3). Catalysed by homoserine dehydrogenase: CNX70_22155. Alternatively: L-Homoserine + NADP+ <=> L-Aspartate 4-semialdehyde + NADPH + H+ (R01775, EC 1.1.1.3). Catalysed by homoserine dehydrogenase: CNX70_22155.
(4) L-Homoserine <=> O-Phospho-L-homoserine. ATP + L-Homoserine <=> ADP + O-Phospho-L-homoserine (R01771, EC 2.7.1.39). Catalysed by homoserine kinase type II: CNX70_05200.
(5) O-Phospho-L-homoserine <=> L-Threonine. O-Phospho-L-homoserine + H2O <=> L-Threonine + Orthophosphate (R01466, EC 4.2.3.1). Catalysed by threonine synthase: CNX70_14725.

[Pyrimidine deoxyribonucleotide biosynthesis, UDP => dTTP (module M00938, complete in this genome)]
(1) UDP <=> dUDP. Reaction R02018 (CNX70_25485, CNX70_25480), as in step 7 of module M00053.
(2) dUDP <=> dUTP. Reaction R02331 (CNX70_21450), as in step 8 of module M00053.
(3) dUTP <=> dUMP. dUTP + H2O <=> dUMP + Diphosphate (R02100, EC 3.6.1.23). Catalysed by dUTP diphosphatase: CNX70_23645.
(4) dUMP <=> dTMP. dUMP + 5,10-Methylenetetrahydrofolate <=> Dihydrofolate + dTMP (R02101, EC 2.1.1.45). Catalysed by thymidylate synthase: CNX70_17555.
(5) dTMP <=> dTDP. ATP + dTMP <=> ADP + dTDP (R02094, EC 2.7.4.9). Catalysed by dTMP kinase: CNX70_16145.
(6) dTDP <=> dTTP. ATP + dTDP <=> ADP + dTTP (R02093, EC 2.7.4.6). Catalysed by nucleoside-diphosphate kinase: CNX70_21450.

[Adenine ribonucleotide degradation, AMP => Urate (module M00958, complete in this genome)]
(1) AMP <=> IMP. Reaction R00181. No gene is listed for this step.
(2) IMP <=> Inosine. IMP + H2O <=> Inosine + Orthophosphate (R01126, EC 3.1.3.5). Catalysed by 5'-nucleotidase: CNX70_05970, CNX70_18020; 5'/3'-nucleotidase: CNX70_21500.
(3) From the substrate of step 1: AMP <=> Adenosine. AMP + H2O <=> Adenosine + Orthophosphate (R00183, EC 3.1.3.5). Catalysed by 5'-nucleotidase: CNX70_05970, CNX70_18020; 5'/3'-nucleotidase: CNX70_21500.
(4) Adenosine <=> Inosine. Adenosine + H2O <=> Inosine + Ammonia (R01560, EC 3.5.4.4). Catalysed by adenosine deaminase: CNX70_05960; purine-nucleoside/S-methyl-5'-thioadenosine phosphorylase / adenosine deaminase: CNX70_18095.
(5) Inosine <=> Hypoxanthine. Inosine + Orthophosphate <=> Hypoxanthine + alpha-D-Ribose 1-phosphate (R01863, EC 2.4.2.1). Catalysed by purine-nucleoside phosphorylase: CNX70_06035; purine-nucleoside/S-methyl-5'-thioadenosine phosphorylase / adenosine deaminase: CNX70_18095; purine/pyrimidine-nucleoside phosphorylase: CNX70_08950.
(6) Hypoxanthine <=> Xanthine. Hypoxanthine + NAD+ + H2O <=> Xanthine + NADH + H+ (R01768, EC 1.17.1.4). Catalysed by xanthine dehydrogenase YagR molybdenum-binding subunit: CNX70_14160; xanthine dehydrogenase YagS FAD-binding subunit: CNX70_14155; xanthine dehydrogenase small subunit: xdhA (CNX70_05940); xanthine dehydrogenase large subunit: xdhB (CNX70_05945); xanthine dehydrogenase YagT iron-sulfur-binding subunit: CNX70_14150.
(7) Xanthine <=> Urate. Xanthine + NAD+ + H2O <=> Urate + NADH + H+ (R02103, EC 1.17.1.4). Catalysed by xanthine dehydrogenase YagR molybdenum-binding subunit: CNX70_14160; xanthine dehydrogenase YagS FAD-binding subunit: CNX70_14155; xanthine dehydrogenase small subunit: xdhA; xanthine dehydrogenase large subunit: xdhB; xanthine dehydrogenase YagT iron-sulfur-binding subunit: CNX70_14150.

[Guanine ribonucleotide biosynthesis, IMP => GDP,GTP (module M00050, complete in this genome)]
(1) IMP <=> Xanthosine 5'-phosphate. IMP + NAD+ + H2O <=> Xanthosine 5'-phosphate + NADH + H+ (R01130, EC 1.1.1.205). Catalysed by IMP dehydrogenase: CNX70_13675.
(2) Xanthosine 5'-phosphate <=> GMP. ATP + Xanthosine 5'-phosphate + Ammonia <=> AMP + Diphosphate + GMP (R01230, EC 6.3.5.2). Catalysed by GMP synthase (glutamine-hydrolysing): CNX70_13680. Alternatively: ATP + Xanthosine 5'-phosphate + L-Glutamine + H2O <=> AMP + Diphosphate + GMP + L-Glutamate (R01231, EC 6.3.5.2). Catalysed by GMP synthase (glutamine-hydrolysing): CNX70_13680.
(3) GMP <=> GDP. ATP + GMP <=> ADP + GDP (R00332, EC 2.7.4.8). Catalysed by guanylate kinase: CNX70_23175.
(4) GDP <=> GTP. ATP + GDP <=> ADP + GTP (R00330, EC 2.7.4.6). Catalysed by nucleoside-diphosphate kinase: CNX70_21450.

[Pyrimidine ribonucleotide biosynthesis, UMP => UDP/UTP,CDP/CTP (module M00052, complete in this genome)]
(1) UMP <=> UDP. ATP + UMP <=> ADP + UDP (R00158, EC 2.7.4.22). Catalysed by uridylate kinase: CNX70_13555.
(2) UDP <=> UTP. ATP + UDP <=> ADP + UTP (R00156, EC 2.7.4.6). Catalysed by nucleoside-diphosphate kinase: CNX70_21450.
(3) UTP <=> CTP. ATP + UTP + Ammonia <=> ADP + Orthophosphate + CTP (R00571, EC 6.3.4.2). Catalysed by CTP synthase: pyrG (CNX70_22780). Alternatively: ATP + UTP + L-Glutamine + H2O <=> ADP + Orthophosphate + CTP + L-Glutamate (R00573, EC 6.3.4.2). Catalysed by CTP synthase: pyrG.
(4) CTP <=> CDP. ATP + CDP <=> ADP + CTP (R00570, EC 2.7.4.6). Catalysed by nucleoside-diphosphate kinase: CNX70_21450.

[Tyrosine degradation, tyrosine => homogentisate (module M00044, complete in this genome)]
(1) L-Tyrosine <=> 3-(4-Hydroxyphenyl)pyruvate. L-Tyrosine + 2-Oxoglutarate <=> 3-(4-Hydroxyphenyl)pyruvate + L-Glutamate (R00734, EC 2.6.1.57, 2.6.1.9). Catalysed by histidinol-phosphate aminotransferase: CNX70_00590, CNX70_08160, CNX70_10640; aromatic-amino-acid transaminase: CNX70_21290.
(2) 3-(4-Hydroxyphenyl)pyruvate <=> Homogentisate. 3-(4-Hydroxyphenyl)pyruvate + Oxygen <=> Homogentisate + CO2 (R02521, EC 1.13.11.27). Catalysed by 4-hydroxyphenylpyruvate dioxygenase: hppD (CNX70_02890).
(3) Homogentisate <=> 4-Maleylacetoacetate. Homogentisate + Oxygen <=> 4-Maleylacetoacetate (R02519, EC 1.13.11.5). Catalysed by homogentisate 1,2-dioxygenase: CNX70_16855.
(4) 4-Maleylacetoacetate <=> 4-Fumarylacetoacetate (R03181, EC 5.2.1.2). Catalysed by maleylacetoacetate isomerase: maiA (CNX70_17155), maiA (CNX70_21075).
(5) 4-Fumarylacetoacetate <=> Acetoacetate + Fumarate. Acetoacetate + Fumarate <=> 4-Fumarylacetoacetate + H2O (R01364, EC 3.7.1.2). Catalysed by fumarylacetoacetate (FAA) hydrolase: CNX70_21080, CNX70_23470.

[Histidine degradation, histidine => N-formiminoglutamate => glutamate (module M00045, complete in this genome)]
(1) L-Histidine <=> Urocanate. L-Histidine <=> Urocanate + Ammonia (R01168, EC 4.3.1.3). Catalysed by histidine ammonia-lyase: hutH (CNX70_26195).
(2) Urocanate <=> 4-Imidazolone-5-propanoate. 4-Imidazolone-5-propanoate <=> Urocanate + H2O (R02914, EC 4.2.1.49). Catalysed by urocanate hydratase: CNX70_26200.
(3) 4-Imidazolone-5-propanoate <=> N-Formimino-L-glutamate. 4-Imidazolone-5-propanoate + H2O <=> N-Formimino-L-glutamate (R02288, EC 3.5.2.7). Catalysed by imidazolonepropionase: CNX70_26175.
(4) N-Formimino-L-glutamate <=> N-Formyl-L-glutamate. N-Formimino-L-glutamate + H2O <=> N-Formyl-L-glutamate + Ammonia (R02286, EC 3.5.3.13). Catalysed by formimidoylglutamate deiminase: CNX70_26185.
(5) N-Formyl-L-glutamate <=> L-Glutamate. N-Formyl-L-glutamate + H2O <=> Formate + L-Glutamate (R00525, EC 3.5.1.68). Catalysed by N-formylglutamate deformylase: hutG (CNX70_26190).

[NAD biosynthesis, aspartate => quinolinate => NAD (module M00115, complete in this genome)]
(1) L-Aspartate <=> Iminoaspartate. L-Aspartate + Oxygen <=> Iminoaspartate + Hydrogen peroxide (R00481, EC 1.4.3.16). Catalysed by L-aspartate oxidase: CNX70_14985.
(2) Iminoaspartate <=> Quinolinate. Quinolinate + 2 H2O + Orthophosphate <=> Iminoaspartate + Glycerone phosphate (R04292, EC 2.5.1.72). Catalysed by quinolinate synthase: CNX70_16370.
(3) Quinolinate <=> Nicotinate D-ribonucleotide. Nicotinate D-ribonucleotide + Diphosphate + CO2 <=> Quinolinate + 5-Phospho-alpha-D-ribose 1-diphosphate (R03348, EC 2.4.2.19). Catalysed by nicotinate-nucleotide pyrophosphorylase (carboxylating): CNX70_16365.
(4) Nicotinate D-ribonucleotide <=> Deamino-NAD+. ATP + Nicotinate D-ribonucleotide <=> Diphosphate + Deamino-NAD+ (R03005, EC 2.7.7.1, 2.7.7.18). Catalysed by nicotinate-nucleotide adenylyltransferase: nadD (CNX70_24485); HTH-type transcriptional regulator, transcriptional repressor of NAD biosynthesis genes: CNX70_11780; bifunctional NMN adenylyltransferase/nudix hydrolase: CNX70_01385.
(5) Deamino-NAD+ <=> NAD+. ATP + Deamino-NAD+ + L-Glutamine + H2O <=> AMP + Diphosphate + NAD+ + L-Glutamate (R00257, EC 6.3.5.1). Catalysed by NAD+ synthase (glutamine-hydrolysing): CNX70_01390, CNX70_10560.

[Pentose phosphate pathway, non-oxidative phase, fructose-6P => ribose-5P (module M00007, complete in this genome)]
(1) D-Fructose 6-phosphate + D-Glyceraldehyde 3-phosphate <=> D-Erythrose 4-phosphate + D-Xylulose 5-phosphate (R01067, EC 2.2.1.1). Catalysed by transketolase: tkt (CNX70_06545).
(2) D-Erythrose 4-phosphate + D-Fructose 6-phosphate <=> Sedoheptulose 7-phosphate + D-Glyceraldehyde 3-phosphate. Sedoheptulose 7-phosphate + D-Glyceraldehyde 3-phosphate <=> D-Erythrose 4-phosphate + D-Fructose 6-phosphate (R08575, EC 2.2.1.2). Catalysed by transaldolase: tal (CNX70_16180), tal (CNX70_23140).
(3) Sedoheptulose 7-phosphate + D-Glyceraldehyde 3-phosphate <=> D-Ribose 5-phosphate + D-Xylulose 5-phosphate (R01641, EC 2.2.1.1). Catalysed by transketolase: tkt.
(4) D-Xylulose 5-phosphate <=> D-Ribulose 5-phosphate. D-Ribulose 5-phosphate <=> D-Xylulose 5-phosphate (R01529, EC 5.1.3.1). Catalysed by ribulose-phosphate 3-epimerase: CNX70_04490.
(5) D-Ribulose 5-phosphate <=> D-Ribose 5-phosphate. D-Ribose 5-phosphate <=> D-Ribulose 5-phosphate (R01056, EC 5.3.1.6). Catalysed by ribose 5-phosphate isomerase A: CNX70_22950.

[Coenzyme A biosynthesis, pantothenate => CoA (module M00120, complete in this genome)]
(1) Pantothenate <=> D-4'-Phosphopantothenate. ATP + Pantothenate <=> ADP + D-4'-Phosphopantothenate (R03018, EC 2.7.1.33). Catalysed by type III pantothenate kinase: CNX70_04800.
(2) D-4'-Phosphopantothenate <=> (R)-4'-Phosphopantothenoyl-L-cysteine. CTP + D-4'-Phosphopantothenate + L-Cysteine <=> CMP + Diphosphate + (R)-4'-Phosphopantothenoyl-L-cysteine (R04231, EC 6.3.2.5). Catalysed by phosphopantothenoylcysteine decarboxylase / phosphopantothenate---cysteine ligase: coaBC (CNX70_23640).
